Glutathione metabolism in Lentilactobacillus parabuchneri
Subsystem of Lactobacillus parabuchneri strain FAM23165 (Tjmoutinho/Lactobacillus), a genome-scale metabolic model of Lentilactobacillus parabuchneri. It holds 5 reactions and 7 genes.
The model file names no subsystems; reactions are grouped by the subsystem or pathway that their identifiers have in BiGG, VMH, KEGG or MetaCyc, so a group may be only a fragment of its pathway.

reaction | equation | compartment | EC | gene rule | PMID
rxn00650_c: L-cysteinylglycine dipeptidase | H2O + Cys-Gly <-> Glycine + L-Cysteine | cytosol | 3.4.11.1, 3.4.11.2, 3.4.11.23 | 152331_._21_._peg_._1391 | -
rxn00351_c: gamma-L-Glutamyl-L-cysteine:glycine ligase (ADP-forming) | ATP + Glycine + gamma-Glutamylcysteine -> ADP + Phosphate + GSH + H+ | cytosol | 6.3.2.3 | 152331_._21_._peg_._2646 | -
rxn00205_c: Glutathione:hydrogen-peroxide oxidoreductase | H2O2 + 2 GSH -> 2 H2O + Oxidized glutathione | cytosol | 1.11.1.9 | 152331_._21_._peg_._688 or 152331_._21_._peg_._688 | -
rxn06060_c: Thiosulfate:thiol sulfurtransferase | 2 GSH + H2S2O3 <-> H+ + Sulfite + Oxidized glutathione + H2S | cytosol | 2.8.1.3 | 152331_._21_._peg_._258 | -
rxn00646_c: L-Glutamate:L-cysteine gamma-ligase (ADP-forming) | ATP + L-Glutamate + L-Cysteine -> ADP + Phosphate + H+ + gamma-Glutamylcysteine | cytosol | 6.3.2.2 | (152331_._21_._peg_._289 or 152331_._21_._peg_._767 or 152331_._21_._peg_._771) or 152331_._21_._peg_._2646 | -

Genes: 152331_._21_._peg_._2646, 152331_._21_._peg_._289, 152331_._21_._peg_._767, 152331_._21_._peg_._771, 152331_._21_._peg_._1391, 152331_._21_._peg_._688, 152331_._21_._peg_._258